Butirosin and neomycin biosynthesis in Saccharothrix espanaensis (strain ATCC 51144 / DSM 44229 / JCM 9112 / NBRC 15066 / NRRL 15764)
Subsystem of Path2Models BMID000000142616, a genome-scale metabolic model of Saccharothrix espanaensis (strain ATCC 51144 / DSM 44229 / JCM 9112 / NBRC 15066 / NRRL 15764). It holds 3 reactions and 7 genes.
The model assigns no subsystems; reactions are grouped by the KEGG pathway of their KEGG reaction, so a group may be only a fragment of its pathway. Arrows are two-way because the pipeline did not curate directions.

1. ATP:D-glucose 6-phosphotransferase (MNXR2720_i), EC 2.7.1.1, 2.7.1.2
   H(+) + beta-D-glucose 6-phosphate(2-) + ADP ⇌ ATP + D-glucopyranose  (intracellular)
   Genes: BN6_16430 or BN6_83080 or BN6_83950
   KEGG R00299

2. FMNH2:NADP+ oxidoreductase (MNXR55424_i), EC 1.5.1.-, 1.5.1.29, 1.5.1.38, 1.5.1.39
   2 H(+) + flavin mononucleotide + NADPH ⇌ FMNH2 + NADP(+)  (intracellular)
   Genes: BN6_02620 or BN6_09670 or BN6_33060 or BN6_74700
   KEGG R05706

3. FMNH2:NAD+ oxidoreductase (MNXR55427_i), EC 1.5.1.-, 1.5.1.29, 1.5.1.39, 1.5.1.41, 1.5.1.42
   2 H(+) + NADH(2-) + flavin mononucleotide ⇌ FMNH2 + NAD(+)  (intracellular)
   Genes: BN6_02620 or BN6_09670 or BN6_33060 or BN6_74700
   KEGG R05705

Genes: BN6_16430, BN6_83080, BN6_83950, BN6_02620, BN6_09670, BN6_33060, BN6_74700